Glycerophospholipid metabolism in Streptococcus sp. HSISS2
Subsystem of 1316411.3 (emmamglass/Bacterial_Pathogens_GENRE_Database), a genome-scale metabolic model of Streptococcus sp. HSISS2. It holds 8 reactions and 6 genes.
The model file names no subsystems; reactions are grouped by the subsystem or pathway that their identifiers have in BiGG, VMH, KEGG or MetaCyc, so a group may be only a fragment of its pathway.
The model names genes by KEGG entries, such as sths:AVT04_05915. These are probably homologs, not this organism's own genes.

1. 1.1.1.8-RXN (rxn37873_c), EC 1.1.1.94
   Glycerol-3-phosphate + NAD ⇌ NADH + H+ + Glycerone-phosphate  (cytosol)
   Genes: sths:AVT04_05915

2. Glycerol-3-Phosphate Dehydrogenase (Nad(P)+)-(Nadp) (rxn31786_c), EC 1.1.1.94
   NADP + Glycerol-3-phosphate ⇌ NADPH + H+ + Glycerone-phosphate  (cytosol)
   Genes: sths:AVT04_05915

3. Phsophatidyl-L-serine carboxy-lyase (rxn06090_c), EC 4.1.1.65
   ps_BS + H+ ⇌ Phosphatidylethanolamine + CO2  (cytosol)
   Genes: lbj:LBJ_1632

4. Phosphatidylglycerophosphate phosphohydrolase (rxn06080_c), EC 3.1.3.27
   Phosphatidylglycerophosphate + H2O ⇌ Phosphate + Phosphatidylglycerol  (cytosol)
   Genes: spya:A20_1608c

5. cardiolipin synthase (rxn07267_c), EC 2.7.8.-
   2 Phosphatidylglycerol ⇌ Glycerol + Cardiolipin  (cytosol)
   Genes: strs:SSAL8618_06365 or ssah:HSISS4_01157

6. CTP:phosphatidate cytidyltransferase (rxn06043_c), EC 2.7.7.41
   CTP + 1,2-diacyl-sn-glycerol 3-phosphate ⇌ CDP-diacylglycerol + PPi  (cytosol)
   Genes: ssr:SALIVB_0216

7. CTP:sn-glycerol-3-phosphate cytidylyltransferase (rxn00621_c), EC 2.7.7.39
   CTP + Glycerol-3-phosphate ⇌ CDPglycerol + PPi  (cytosol)

8. 2,3-bis-(O-phytanyl)-sn-glycerol 1-phosphate:acceptor oxidoreductase (rxn40163_c), EC 1.3.99.34
   (2S)-2,3-bis{[(3R,7R,11R)-3,7,11,15-tetramethylhexadecyl]oxy}propyl phosphate + A ⇌ 2,3-Bis-O-(geranylgeranyl)glycerol 1-phosphate + AH2  (cytosol)